Flavin Biosynthesis (SMP0473645)

Organism: Escherichia coli UMN026
Category: Metabolite Pathway / Metabolic
Propagated by homology from SMP0001985

Summary
The process of flavin biosynthesis starts with GTP being metabolized by interacting with 3 molecules of water through a GTP cyclohydrolase resulting in a release of formic acid, a pyrophosphate, two hydrog ions and 2,5-diamino-6-(5-phospho-D-ribosylamino)pyrimidin-4(3H)-one or 2,5-Diamino-6-hydroxy-4-(5-phosphoribosylamino)pyrimidine. Either of these compounds interacts with a water molecule and a hydrogen ion through a fused diaminohydroxyphosphoribosylaminopyrimidine deaminase / 5-amino-6-(5-phosphoribosylamino)uracil reductase resulting in an ammonium and 5-amino-6-(5-phospho-D-ribosylamino)uracil. This compound then interacts with a hydrogen ion through a NADPH dependent fused diaminohydroxyphosphoribosylaminopyrimidine deaminase / 5-amino-6-(5-phosphoribosylamino)uracil reductase resulting in the release of a NADP and a 5-amino-6-(5-phospho-D-ribitylamino)uracil. This compound then interacts with a water molecule through a 5-amino-6-(5-phospho-D-ribitylamino)uracil phosphatase resulting in a release of a phosphate, and a 5-amino-6-(D-ribitylamino)uracil. D-ribulose 5-phosphate interacts with a3,4-dihydroxy-2-butanone 4-phosphate synthase resulting in the release of formic acid, a hydrogen ion and 1-deoxy-L-glycero-tetrulose 4-phosphate. A 5-amino-6-(D-ribitylamino)uracil and 1-deoxy-L-glycero-tetrulose 4-phosphate interact through a 6,7-dimethyl-8-ribityllumazine synthase resulting in the release of 2 water molecules, a phosphate, a hydrogen ion and a 6,7-dimethyl-8-(1-D-ribityl)lumazine. The latter compound then interacts with a hydrogen ion through a riboflavin synthase resulting in the release of a riboflavin and a 5-amino-6-(d-ribitylamino)uracil. The riboflavin is then phosphorylated through an ATP dependent riboflavin kinase resulting in the release of a ADP, a hydrogen ion and a FLAVIN MONONUCLEOTIDE. The flavin mononucleotide interad with a hydrogen ion and an ATP through the riboflavin kinase resulting in the release of a pyrophosphate and Flavin Adenine dinucleotide. This compound is then exported into the periplasm through a FMN/FAD exporter.

References
PMID 1665332, PMID 8304099, PMID 9278503, PMID 1406588, PMID 16738553, PMID 2254268, PMID 1379743, PMID 9022701, PMID 9023191, PMID 9097039, PMID 12927541, PMID 2985604, PMID 1630901